Cardiolipin Biosynthesis CL(i-13:0/i-15:0/i-18:0/i-22:0) (SMP0058095, PW059020)

Organism: Homo sapiens
Category: Metabolite Pathway / Disease

Description:
Cardiolipin (CL) is an important component of the inner mitochondrial membrane where it constitutes about 20% of the total lipid composition. It is essential for the optimal function of numerous enzymes that are involved in mitochondrial energy metabolism. (Wikipedia) Cardiolipin biosynthesis occurs mainly in the mitochondria, but there also exists an alternative synthesis route for CDP-diacylglycerol that takes place in the endoplasmic reticulum. This second route may supplement this pathway. All membrane-localized enzymes are coloured dark green in the image. First, dihydroxyacetone phosphate (or glycerone phosphate) from glycolysis is used by the cytosolic enzyme glycerol-3-phosphate dehydrogenase [NAD(+)] to synthesize sn-glycerol 3-phosphate. Second, the mitochondrial outer membrane enzyme glycerol-3-phosphate acyltransferase esterifies an acyl-group to the sn-1 position of sn-glycerol 3-phosphate to form 1-acyl-sn-glycerol 3-phosphate (lysophosphatidic acid or LPA). Third, the enzyme 1-acyl-sn-glycerol-3-phosphate acyltransferase converts LPA into phosphatidic acid (PA or 1,2-diacyl-sn-glycerol 3-phosphate) by esterifying an acyl-group to the sn-2 position of the glycerol backbone. PA is then transferred to the inner mitochondrial membrane to continue cardiolipin synthesis. Fourth, magnesium-dependent phosphatidate cytidylyltransferase catalyzes the conversion of PA into CDP-diacylglycerol. Fifth, CDP-diacylglycerol--glycerol-3-phosphate 3-phosphatidyltransferase synthesizes phosphatidylglycerophosphate (PGP). Sixth, phosphatidylglycerophosphatase and protein-tyrosine phosphatase dephosphorylates PGP to form phosphatidylglycerol (PG). Last, cardiolipin synthase catalyzes the synthesis of cardiolipin by transferring a phosphatidyl group from a second CDP-diacylglycerol to PG. It requires a divalent metal cation cofactor. Newly synthesized cardiolipins undergo remodeling, a process carried out by the enzyme tafazzin. A mutated tafazzin gene disrupts this post-synthetic remodeling and causes Barth syndrome (BTHS), an X-linked human disease (PMID: 16973164). BTHS patients seem to lack acyl specificity and consequently, many potential cardiolipin species can exist (PMID: 16226238).

Reactions and transport:
1. NADH + Dihydroxyacetone phosphate + Hydrogen Ion => NAD + Glycerol 3-phosphate; catalysed by Glycerol-3-phosphate dehydrogenase [NAD(+)], cytoplasmic (GPD1)
2. Isotridecanoyl-CoA + Glycerol 3-phosphate => Coenzyme A + LPA(i-13:0/0:0); catalysed by Glycerol-3-phosphate acyltransferase 1, mitochondrial (GPAM)
3. LPA(i-13:0/0:0) + Isopentadecanoyl-CoA => Coenzyme A + PA(i-13:0/i-15:0); catalysed by 1-acyl-sn-glycerol-3-phosphate acyltransferase epsilon (AGPAT5)
4. PA(i-13:0/i-15:0) + Cytidine triphosphate => CDP-DG(i-13:0/i-15:0) + Pyrophosphate; catalysed by Phosphatidate cytidylyltransferase 2 (CDS2); EC 2.7.7.41
5. CDP-DG(i-13:0/i-15:0) + Glycerol 3-phosphate => Cytidine monophosphate + PGP(i-13:0/i-15:0); catalysed by CDP-diacylglycerol--glycerol-3-phosphate 3-phosphatidyltransferase, mitochondrial (PGS1); EC 2.7.8.5
6. Water + PGP(i-13:0/i-15:0) => PG(i-13:0/i-15:0) + Phosphate; catalysed by Phosphatidylglycerophosphatase and protein-tyrosine phosphatase 1 (PTPMT1)
7. PG(i-13:0/i-15:0) + CDP-DG(i-18:0/i-22:0) => CL(i-13:0/i-15:0/i-18:0/i-22:0) + Cytidine monophosphate; catalysed by Cardiolipin synthase (CRLS1)

Linked pathways:
Glycolysis via Dihydroxyacetone phosphate

Proteins:
Phosphatidate cytidylyltransferase 2 (CDS2, O95674); Cardiolipin synthase (CRLS1, Q9UJA2); CDP-diacylglycerol--glycerol-3-phosphate 3-phosphatidyltransferase, mitochondrial (PGS1, Q32NB8); Glycerol-3-phosphate acyltransferase 1, mitochondrial (GPAM, Q9HCL2); Glycerol-3-phosphate dehydrogenase [NAD(+)], cytoplasmic (GPD1, P21695); Phosphatidylglycerophosphatase and protein-tyrosine phosphatase 1 (PTPMT1, Q8WUK0); 1-acyl-sn-glycerol-3-phosphate acyltransferase epsilon (AGPAT5, Q9NUQ2)

Metabolites:
CDP-DG(i-13:0/i-15:0); CDP-DG(i-18:0/i-22:0); CL(i-13:0/i-15:0/i-18:0/i-22:0); Coenzyme A; Cytidine monophosphate; Cytidine triphosphate; Dihydroxyacetone phosphate; Glycerol 3-phosphate; Hydrogen Ion; Isopentadecanoyl-CoA; Isotridecanoyl-CoA; LPA(i-13:0/0:0); NAD; NADH; PA(i-13:0/i-15:0); PG(i-13:0/i-15:0); PGP(i-13:0/i-15:0); Phosphate; Pyrophosphate; Water

References:
PMID 16678169, PMID 21173190, PMID 22409430, PMID 18238778, PMID 16460752, PMID 24549054, PMID 7772607, PMID 14702039, PMID 17974005